WT (anicetdji/metabolic-modelling): Glycerophospholipid metabolism (part 2 of 2)
Organism: Escherichia coli str. K-12 substr. MG1655
248 reactions and 26 genes.
The model file names no subsystems; reactions are grouped by the subsystem or pathway that their identifiers have in BiGG, VMH, KEGG or MetaCyc, so a group may be only a fragment of its pathway.

125. 2-acyl-glycerophospho-glycerol acyltransferase (n-C18:1)
   2-Acyl-sn-glycero-3-phosphoglycerol (n-C18:1) + ATP + Octadecenoate (n-C18:1) => AMP + Phosphatidylglycerol (dioctadec-11-enoyl, n-C18:1) + Diphosphate  (cytosol)
   Genes: aas [b2836]

126. Apolipoprotein N-acyltransferase (phosphatidylethanolamine, periplasm)
   Applipoprotein + Phosphatidylethanolamine (dihexadecanoyl, n-C16:0) => 2-Acyl-sn-glycero-3-phosphoethanolamine (n-C16:0) + Lipoprotein  (periplasm)
   Genes: lpp [b1677] and lnt [b0657]

127. Aldose reductase (acetol)
   Acetol cytosol + H+ + NADH => (R)-Propane-1,2-diol + NAD+  (cytosol)
   Genes: gldA [b3945]

128. Glycerophosphodiester phosphodiesterase (Glycerophosphocholine), EC 3.1.4.2, 3.1.4.46
   Sn-Glycero-3-phosphocholine + H2O => Choline + Glycerol 3-phosphate + H+  (cytosol)
   Genes: ugpQ [b3449]

129. Glycerophosphodiester phosphodiesterase (Glycerophosphocholine), EC 3.1.4.2, 3.1.4.46
   Sn-Glycero-3-phosphocholine + H2O => Choline + Glycerol 3-phosphate + H+  (periplasm)
   Genes: glpQ [b2239]

130. Glycerophosphodiester phosphodiesterase (Glycerophosphoserine), EC 3.1.4.46
   Glycerophosphoserine + H2O => Glycerol 3-phosphate + H+ + L-Serine  (cytosol)
   Genes: ugpQ [b3449]

131. Glycerophosphodiester phosphodiesterase (Glycerophosphoserine), EC 3.1.4.46
   Glycerophosphoserine + H2O => Glycerol 3-phosphate + H+ + L-Serine  (periplasm)
   Genes: glpQ [b2239]

132. Glycerophosphodiester phosphodiesterase (Glycerophosphoinositol), EC 3.1.4.44
   Sn-Glycero-3-phospho-1-inositol + H2O => Glycerol 3-phosphate + H+ + Myo-Inositol  (cytosol)
   Genes: ugpQ [b3449]

133. Glycerophosphodiester phosphodiesterase (Glycerophosphoinositol), EC 3.1.4.44
   Sn-Glycero-3-phospho-1-inositol + H2O => Glycerol 3-phosphate + H+ + Myo-Inositol  (periplasm)
   Genes: glpQ [b2239]

134. Lysophospholipase L2 (2-acylglycerophosphotidate, n-C12:0), EC 3.1.1.5
   2-dodecanoyl-sn-glycerol 3-phosphate + H2O => Dodecanoate (n-C12:0) + Glycerol 3-phosphate + 2 H+  (cytosol)
   Genes: pldB [b3825]

135. Lysophospholipase L2 (2-acylglycerophosphotidate, n-C14:0), EC 3.1.1.5
   2-tetradecanoyl-sn-glycerol 3-phosphate + H2O => Glycerol 3-phosphate + 2 H+ + Tetradecanoate (n-C14:0)  (cytosol)
   Genes: pldB [b3825]

136. Lysophospholipase L2 (2-acylglycerophosphotidate, n-C14:1), EC 3.1.1.5
   2-tetradec-7-enoyl-sn-glycerol 3-phosphate + H2O => Glycerol 3-phosphate + 2 H+ + Tetradecenoate (n-C14:1)  (cytosol)
   Genes: pldB [b3825]

137. Lysophospholipase L2 (2-acylglycerophosphotidate, n-C16:0), EC 3.1.1.5
   2-hexadecanoyl-sn-glycerol 3-phosphate + H2O => Glycerol 3-phosphate + 2 H+ + Hexadecanoate (n-C16:0)  (cytosol)
   Genes: pldB [b3825]

138. Lysophospholipase L2 (2-acylglycerophosphotidate, n-C16:1)
   2-hexadec-9-enoyl-sn-glycerol 3-phosphate + H2O => Glycerol 3-phosphate + 2 H+ + Hexadecenoate (n-C16:1)  (cytosol)
   Genes: pldB [b3825]

139. Lysophospholipase L2 (2-acylglycerophosphotidate, n-C18:0), EC 3.1.1.5
   2-octadecanoyl-sn-glycerol 3-phosphate + H2O => Glycerol 3-phosphate + 2 H+ + Octadecanoate (n-C18:0)  (cytosol)
   Genes: pldB [b3825]

140. Lysophospholipase L2 (2-acylglycerophosphotidate, n-C18:1)
   2-octadec-11-enoyl-sn-glycerol 3-phosphate + H2O => Glycerol 3-phosphate + 2 H+ + Octadecenoate (n-C18:1)  (cytosol)
   Genes: pldB [b3825]

141. Lysophospholipase L2 (2-acylglycerophosphoethanolamine, n-C12:0)
   2-Acyl-sn-glycero-3-phosphoethanolamine (n-C12:0) + H2O => Dodecanoate (n-C12:0) + Sn-Glycero-3-phosphoethanolamine + H+  (cytosol)
   Genes: pldB [b3825]

142. Lysophospholipase L2 (2-acylglycerophosphoethanolamine, n-C14:0)
   2-Acyl-sn-glycero-3-phosphoethanolamine (n-C14:0) + H2O => Sn-Glycero-3-phosphoethanolamine + H+ + Tetradecanoate (n-C14:0)  (cytosol)
   Genes: pldB [b3825]

143. Lysophospholipase L2 (2-acylglycerophosphoethanolamine, n-C14:1)
   2-Acyl-sn-glycero-3-phosphoethanolamine (n-C14:1) + H2O => Sn-Glycero-3-phosphoethanolamine + H+ + Tetradecenoate (n-C14:1)  (cytosol)
   Genes: pldB [b3825]

144. Lysophospholipase L2 (2-acylglycerophosphoethanolamine, n-C16:0), EC 3.1.1.5
   2-Acyl-sn-glycero-3-phosphoethanolamine (n-C16:0) + H2O => Sn-Glycero-3-phosphoethanolamine + H+ + Hexadecanoate (n-C16:0)  (cytosol)
   Genes: pldB [b3825]

145. Lysophospholipase L2 (2-acylglycerophosphoethanolamine, n-C16:1)
   2-Acyl-sn-glycero-3-phosphoethanolamine (n-C16:1) + H2O => Sn-Glycero-3-phosphoethanolamine + H+ + Hexadecenoate (n-C16:1)  (cytosol)
   Genes: pldB [b3825]

146. Lysophospholipase L2 (2-acylglycerophosphoethanolamine, n-C18:0), EC 3.1.1.5
   2-Acyl-sn-glycero-3-phosphoethanolamine (n-C18:0) + H2O => Sn-Glycero-3-phosphoethanolamine + H+ + Octadecanoate (n-C18:0)  (cytosol)
   Genes: pldB [b3825]

147. Lysophospholipase L2 (2-acylglycerophosphoethanolamine, n-C18:1)
   2-Acyl-sn-glycero-3-phosphoethanolamine (n-C18:1) + H2O => Sn-Glycero-3-phosphoethanolamine + H+ + Octadecenoate (n-C18:1)  (cytosol)
   Genes: pldB [b3825]

148. Lysophospholipase L2 (2-acylglycerophosphoglycerol, n-C12:0)
   2-Acyl-sn-glycero-3-phosphoglycerol (n-C12:0) + H2O => Dodecanoate (n-C12:0) + Glycerophosphoglycerol + H+  (cytosol)
   Genes: pldB [b3825]

149. Lysophospholipase L2 (2-acylglycerophosphoglycerol, n-C14:0)
   2-Acyl-sn-glycero-3-phosphoglycerol (n-C14:0) + H2O => Glycerophosphoglycerol + H+ + Tetradecanoate (n-C14:0)  (cytosol)
   Genes: pldB [b3825]

150. Lysophospholipase L2 (2-acylglycerophosphoglycerol, n-C14:1)
   2-Acyl-sn-glycero-3-phosphoglycerol (n-C14:1) + H2O => Glycerophosphoglycerol + H+ + Tetradecenoate (n-C14:1)  (cytosol)
   Genes: pldB [b3825]

151. Lysophospholipase L2 (2-acylglycerophosphoglycerol, n-C16:0)
   2-Acyl-sn-glycero-3-phosphoglycerol (n-C16:0) + H2O => Glycerophosphoglycerol + H+ + Hexadecanoate (n-C16:0)  (cytosol)
   Genes: pldB [b3825]

152. Lysophospholipase L2 (2-acylglycerophosphoglycerol, n-C16:1)
   2-Acyl-sn-glycero-3-phosphoglycerol (n-C16:1) + H2O => Glycerophosphoglycerol + H+ + Hexadecenoate (n-C16:1)  (cytosol)
   Genes: pldB [b3825]

153. Lysophospholipase L2 (2-acylglycerophosphoglycerol, n-C18:0)
   2-Acyl-sn-glycero-3-phosphoglycerol (n-C18:0) + H2O => Glycerophosphoglycerol + H+ + Octadecanoate (n-C18:0)  (cytosol)
   Genes: pldB [b3825]

154. Lysophospholipase L2 (2-acylglycerophosphoglycerol, n-C18:1)
   2-Acyl-sn-glycero-3-phosphoglycerol (n-C18:1) + H2O => Glycerophosphoglycerol + H+ + Octadecenoate (n-C18:1)  (cytosol)
   Genes: pldB [b3825]

155. Phosphatidylglycerol phosphate phosphatase (periplasm, n-C14:0), EC 3.1.3.27
   H2O + Phosphatidylglycerophosphate (didodecanoyl, n-C12:0) => Phosphatidylglycerol (didodecanoyl, n-C12:0) + Phosphate  (periplasm)
   Genes: pgpA [b0418] or pgpB [b1278]

156. Cardiolipin synthase (periplasmic, n-C12:0)
   2 Phosphatidylglycerol (didodecanoyl, n-C12:0) <=> Cardiolipin (tetradodecanoyl, n-C12:0) + Glycerol  (periplasm)
   Genes: clsB [b0789] or clsA [b1249]

157. Cardiolipin hydrolase (periplasm, n-C12:0)
   Cardiolipin (tetradodecanoyl, n-C12:0) + H2O => H+ + 1,2-didodecanoyl-sn-glycerol 3-phosphate + Phosphatidylglycerol (didodecanoyl, n-C12:0)  (periplasm)

158. Phosphatidate phosphatase (periplasmic, n-C12:0)
   H2O + 1,2-didodecanoyl-sn-glycerol 3-phosphate => 1,2-Diacyl-sn-glycerol (didodecanoyl, n-C12:0) + Phosphate  (periplasm)
   Genes: pgpB [b1278]

159. Phospholipase A1 (phosphatidate, n-C12:0) (periplasm), EC 3.1.1.32
   H2O + 1,2-didodecanoyl-sn-glycerol 3-phosphate => 2-dodecanoyl-sn-glycerol 3-phosphate + Dodecanoate (n-C12:0)  (periplasm)
   Genes: pldA [b3821]

160. Phospholipase A2 (phosphatidate, n-C12:0) (periplasm), EC 3.1.1.4
   H2O + 1,2-didodecanoyl-sn-glycerol 3-phosphate => 1-dodecanoyl-sn-glycerol 3-phosphate + Dodecanoate (n-C12:0) + H+  (periplasm)
   Genes: pldA [b3821]

161. Lysophospholipase L1 (2-acylglycerophosphotidate, n-C12:0) (periplasm), EC 3.1.1.5
   1-dodecanoyl-sn-glycerol 3-phosphate + H2O => Dodecanoate (n-C12:0) + Glycerol 3-phosphate + H+  (periplasm)
   Genes: tesA [b0494]

162. Phospholipase A1 (phosphatidylglycerol, n-C12:0) (periplasm)
   H2O + Phosphatidylglycerol (didodecanoyl, n-C12:0) => 2-Acyl-sn-glycero-3-phosphoglycerol (n-C12:0) + Dodecanoate (n-C12:0) + H+  (periplasm)
   Genes: pldA [b3821]

163. Phospholipase A2 (phosphatidylglycerol, n-C12:0) (periplasm)
   H2O + Phosphatidylglycerol (didodecanoyl, n-C12:0) => 1-Acyl-sn-glycero-3-phosphoglycerol (n-C12:0) + Dodecanoate (n-C12:0) + H+  (periplasm)
   Genes: pldA [b3821]

164. Lysophospholipase L1 (2-acylglycerophosphoglycerol, n-C12:0) (periplasm)
   1-Acyl-sn-glycero-3-phosphoglycerol (n-C12:0) + H2O => Dodecanoate (n-C12:0) + Glycerophosphoglycerol + H+  (periplasm)
   Genes: tesA [b0494]

165. Glycerophosphodiester phosphodiesterase (Glycerophosphoglycerol), EC 3.1.4.46
   Glycerophosphoglycerol + H2O => Glycerol 3-phosphate + Glycerol + H+  (periplasm)
   Genes: glpQ [b2239]

166. Cardiolipin synthase (periplasmic, n-C14:0)
   2 Phosphatidylglycerol (ditetradecanoyl, n-C14:0) <=> Cardiolipin (tetratetradecanoyl, n-C14:0) + Glycerol  (periplasm)
   Genes: clsA [b1249] or clsB [b0789]

167. Cardiolipin hydrolase (periplasm, n-C14:0)
   Cardiolipin (tetratetradecanoyl, n-C14:0) + H2O => H+ + 1,2-ditetradecanoyl-sn-glycerol 3-phosphate + Phosphatidylglycerol (ditetradecanoyl, n-C14:0)  (periplasm)

168. Phosphatidate phosphatase (periplasmic, n-C14:0)
   H2O + 1,2-ditetradecanoyl-sn-glycerol 3-phosphate => 1,2-Diacyl-sn-glycerol (ditetradecanoyl, n-C14:0) + Phosphate  (periplasm)
   Genes: pgpB [b1278]

169. Phospholipase A1 (phosphatidate, n-C14:0) (periplasm), EC 3.1.1.32
   H2O + 1,2-ditetradecanoyl-sn-glycerol 3-phosphate => 2-tetradecanoyl-sn-glycerol 3-phosphate + Tetradecanoate (n-C14:0)  (periplasm)
   Genes: pldA [b3821]

170. Phospholipase A2 (phosphatidate, n-C14:0) (periplasm), EC 3.1.1.4
   H2O + 1,2-ditetradecanoyl-sn-glycerol 3-phosphate => 1-tetradecanoyl-sn-glycerol 3-phosphate + H+ + Tetradecanoate (n-C14:0)  (periplasm)
   Genes: pldA [b3821]

171. Lysophospholipase L1 (2-acylglycerophosphotidate, n-C14:0) (periplasm), EC 3.1.1.5
   1-tetradecanoyl-sn-glycerol 3-phosphate + H2O => Glycerol 3-phosphate + H+ + Tetradecanoate (n-C14:0)  (periplasm)
   Genes: tesA [b0494]

172. Phospholipase A1 (phosphatidylglycerol, n-C14:0) (periplasm)
   H2O + Phosphatidylglycerol (ditetradecanoyl, n-C14:0) => 2-Acyl-sn-glycero-3-phosphoglycerol (n-C14:0) + H+ + Tetradecanoate (n-C14:0)  (periplasm)
   Genes: pldA [b3821]

173. Phospholipase A2 (phosphatidylglycerol, n-C14:0) (periplasm)
   H2O + Phosphatidylglycerol (ditetradecanoyl, n-C14:0) => 1-Acyl-sn-glycero-3-phosphoglycerol (n-C14:0) + H+ + Tetradecanoate (n-C14:0)  (periplasm)
   Genes: pldA [b3821]

174. Lysophospholipase L1 (2-acylglycerophosphoglycerol, n-C14:0) (periplasm)
   1-Acyl-sn-glycero-3-phosphoglycerol (n-C14:0) + H2O => Glycerophosphoglycerol + H+ + Tetradecanoate (n-C14:0)  (periplasm)
   Genes: tesA [b0494]

175. Cardiolipin synthase (periplasmic, n-C14:1)
   2 Phosphatidylglycerol (ditetradec-7-enoyl, n-C14:1) <=> Cardiolipin (tetratetradec-7-enoyl, n-C14:1) + Glycerol  (periplasm)
   Genes: clsA [b1249] or clsB [b0789]

176. Cardiolipin hydrolase (periplasm, n-C14:1)
   Cardiolipin (tetratetradec-7-enoyl, n-C14:1) + H2O => H+ + 1,2-ditetradec-7-enoyl-sn-glycerol 3-phosphate + Phosphatidylglycerol (ditetradec-7-enoyl, n-C14:1)  (periplasm)

177. Phosphatidate phosphatase (periplasmic, n-C14:1)
   H2O + 1,2-ditetradec-7-enoyl-sn-glycerol 3-phosphate => 1,2-Diacyl-sn-glycerol (ditetradec-7-enoyl, n-C14:1) + Phosphate  (periplasm)
   Genes: pgpB [b1278]

178. Phospholipase A1 (phosphatidate, n-C14:1) (periplasm), EC 3.1.1.32
   H2O + 1,2-ditetradec-7-enoyl-sn-glycerol 3-phosphate => 2-tetradec-7-enoyl-sn-glycerol 3-phosphate + Tetradecenoate (n-C14:1)  (periplasm)
   Genes: pldA [b3821]

179. Phospholipase A2 (phosphatidate, n-C14:1) (periplasm), EC 3.1.1.4
   H2O + 1,2-ditetradec-7-enoyl-sn-glycerol 3-phosphate => 1-tetradec-7-enoyl-sn-glycerol 3-phosphate + H+ + Tetradecenoate (n-C14:1)  (periplasm)
   Genes: pldA [b3821]

180. Lysophospholipase L1 (2-acylglycerophosphotidate, n-C14:1) (periplasm), EC 3.1.1.5
   1-tetradec-7-enoyl-sn-glycerol 3-phosphate + H2O => Glycerol 3-phosphate + H+ + Tetradecenoate (n-C14:1)  (periplasm)
   Genes: tesA [b0494]

181. Phospholipase A1 (phosphatidylglycerol, n-C14:1) (periplasm)
   H2O + Phosphatidylglycerol (ditetradec-7-enoyl, n-C14:1) => 2-Acyl-sn-glycero-3-phosphoglycerol (n-C14:1) + H+ + Tetradecenoate (n-C14:1)  (periplasm)
   Genes: pldA [b3821]

182. Phospholipase A2 (phosphatidylglycerol, n-C14:1) (periplasm)
   H2O + Phosphatidylglycerol (ditetradec-7-enoyl, n-C14:1) => 1-Acyl-sn-glycero-3-phosphoglycerol (n-C14:1) + H+ + Tetradecenoate (n-C14:1)  (periplasm)
   Genes: pldA [b3821]

183. Lysophospholipase L1 (2-acylglycerophosphoglycerol, n-C14:1) (periplasm)
   1-Acyl-sn-glycero-3-phosphoglycerol (n-C14:1) + H2O => Glycerophosphoglycerol + H+ + Tetradecenoate (n-C14:1)  (periplasm)
   Genes: tesA [b0494]

184. Cardiolipin synthase (periplasmic, n-C16:0)
   2 Phosphatidylglycerol (dihexadecanoyl, n-C16:0) <=> Cardiolipin (tetrahexadecanoyl, n-C16:0) + Glycerol  (periplasm)
   Genes: clsB [b0789] or clsA [b1249]

185. Cardiolipin hydrolase (periplasm, n-C16:0)
   Cardiolipin (tetrahexadecanoyl, n-C16:0) + H2O => H+ + 1,2-dihexadecanoyl-sn-glycerol 3-phosphate + Phosphatidylglycerol (dihexadecanoyl, n-C16:0)  (periplasm)

186. Phosphatidate phosphatase (periplasmic, n-C16:0), EC 3.1.3.4
   H2O + 1,2-dihexadecanoyl-sn-glycerol 3-phosphate => 1,2-Diacyl-sn-glycerol (dihexadecanoyl, n-C16:0) + Phosphate  (periplasm)
   Genes: pgpB [b1278]

187. Phospholipase A1 (phosphatidate, n-C16:0) (periplasm), EC 3.1.1.32
   H2O + 1,2-dihexadecanoyl-sn-glycerol 3-phosphate => 2-hexadecanoyl-sn-glycerol 3-phosphate + Hexadecanoate (n-C16:0)  (periplasm)
   Genes: pldA [b3821]

188. Phospholipase A2 (phosphatidate, n-C16:0) (periplasm), EC 3.1.1.4
   H2O + 1,2-dihexadecanoyl-sn-glycerol 3-phosphate => 1-hexadecanoyl-sn-glycerol 3-phosphate + H+ + Hexadecanoate (n-C16:0)  (periplasm)
   Genes: pldA [b3821]

189. Lysophospholipase L1 (2-acylglycerophosphotidate, n-C16:0) (periplasm), EC 3.1.1.5
   1-hexadecanoyl-sn-glycerol 3-phosphate + H2O => Glycerol 3-phosphate + H+ + Hexadecanoate (n-C16:0)  (periplasm)
   Genes: tesA [b0494]

190. Apolipoprotein N-acyltransferase (phosphatidylglycerol, periplasm)
   Applipoprotein + Phosphatidylglycerol (dihexadecanoyl, n-C16:0) => 2-Acyl-sn-glycero-3-phosphoglycerol (n-C16:0) + Lipoprotein  (periplasm)
   Genes: lpp [b1677] and lnt [b0657]

191. Phospholipase A1 (phosphatidylglycerol, n-C16:0) (periplasm)
   H2O + Phosphatidylglycerol (dihexadecanoyl, n-C16:0) => 2-Acyl-sn-glycero-3-phosphoglycerol (n-C16:0) + H+ + Hexadecanoate (n-C16:0)  (periplasm)
   Genes: pldA [b3821]

192. Phospholipase A2 (phosphatidylglycerol, n-C16:0) (periplasm)
   H2O + Phosphatidylglycerol (dihexadecanoyl, n-C16:0) => 1-Acyl-sn-glycero-3-phosphoglycerol (n-C16:0) + H+ + Hexadecanoate (n-C16:0)  (periplasm)
   Genes: pldA [b3821]

193. Lysophospholipase L1 (2-acylglycerophosphoglycerol, n-C16:0) (periplasm)
   1-Acyl-sn-glycero-3-phosphoglycerol (n-C16:0) + H2O => Glycerophosphoglycerol + H+ + Hexadecanoate (n-C16:0)  (periplasm)
   Genes: tesA [b0494]

194. Cardiolipin synthase (periplasmic, n-C16:1)
   2 Phosphatidylglycerol (dihexadec-9-enoyl, n-C16:1) <=> Cardiolipin (tetrahexadec-9-enoyl, n-C16:1) + Glycerol  (periplasm)
   Genes: clsA [b1249] or clsB [b0789]

195. Cardiolipin hydrolase (periplasm, n-C16:1)
   Cardiolipin (tetrahexadec-9-enoyl, n-C16:1) + H2O => H+ + 1,2-dihexadec-9-enoyl-sn-glycerol 3-phosphate + Phosphatidylglycerol (dihexadec-9-enoyl, n-C16:1)  (periplasm)

196. Phosphatidate phosphatase (periplasmic, n-C16:1)
   H2O + 1,2-dihexadec-9-enoyl-sn-glycerol 3-phosphate => 1,2-Diacyl-sn-glycerol (dihexadec-9-enoyl, n-C16:1) + Phosphate  (periplasm)
   Genes: pgpB [b1278]

197. Phospholipase A1 (phosphatidate, n-C16:1) (periplasm)
   H2O + 1,2-dihexadec-9-enoyl-sn-glycerol 3-phosphate => 2-hexadec-9-enoyl-sn-glycerol 3-phosphate + Hexadecenoate (n-C16:1)  (periplasm)
   Genes: pldA [b3821]

198. Phospholipase A2 (phosphatidate, n-C16:1) (periplasm)
   H2O + 1,2-dihexadec-9-enoyl-sn-glycerol 3-phosphate => 1-hexadec-9-enoyl-sn-glycerol 3-phosphate + H+ + Hexadecenoate (n-C16:1)  (periplasm)
   Genes: pldA [b3821]

199. Lysophospholipase L1 (2-acylglycerophosphotidate, n-C16:1) (periplasm)
   1-hexadec-9-enoyl-sn-glycerol 3-phosphate + H2O => Glycerol 3-phosphate + H+ + Hexadecenoate (n-C16:1)  (periplasm)
   Genes: tesA [b0494]

200. Phospholipase A1 (phosphatidylglycerol, n-C16:1) (periplasm)
   H2O + Phosphatidylglycerol (dihexadec-9-enoyl, n-C16:1) => 2-Acyl-sn-glycero-3-phosphoglycerol (n-C16:1) + H+ + Hexadecenoate (n-C16:1)  (periplasm)
   Genes: pldA [b3821]

201. Phospholipase A2 (phosphatidylglycerol, n-C16:1) (periplasm)
   H2O + Phosphatidylglycerol (dihexadec-9-enoyl, n-C16:1) => 1-Acyl-sn-glycero-3-phosphoglycerol (n-C16:1) + H+ + Hexadecenoate (n-C16:1)  (periplasm)
   Genes: pldA [b3821]

202. Lysophospholipase L1 (2-acylglycerophosphoglycerol, n-C16:1) (periplasm)
   1-Acyl-sn-glycero-3-phosphoglycerol (n-C16:1) + H2O => Glycerophosphoglycerol + H+ + Hexadecenoate (n-C16:1)  (periplasm)
   Genes: tesA [b0494]

203. Cardiolipin synthase (periplasmic, n-C18:0)
   2 Phosphatidylglycerol (dioctadecanoyl, n-C18:0) <=> Cardiolipin (tetraoctadecanoyl, n-C18:0) + Glycerol  (periplasm)
   Genes: clsA [b1249] or clsB [b0789]

204. Cardiolipin hydrolase (periplasm, n-C18:0)
   Cardiolipin (tetraoctadecanoyl, n-C18:0) + H2O => H+ + 1,2-dioctadecanoyl-sn-glycerol 3-phosphate + Phosphatidylglycerol (dioctadecanoyl, n-C18:0)  (periplasm)

205. Phosphatidate phosphatase (periplasmic, n-C18:0)
   H2O + 1,2-dioctadecanoyl-sn-glycerol 3-phosphate => 1,2-Diacyl-sn-glycerol (dioctadecanoyl, n-C18:0) + Phosphate  (periplasm)
   Genes: pgpB [b1278]

206. Phospholipase A1 (phosphatidate, n-C18:0) (periplasm), EC 3.1.1.32
   H2O + 1,2-dioctadecanoyl-sn-glycerol 3-phosphate => 2-octadecanoyl-sn-glycerol 3-phosphate + Octadecanoate (n-C18:0)  (periplasm)
   Genes: pldA [b3821]

207. Phospholipase A2 (phosphatidate, n-C18:0) (periplasm), EC 3.1.1.4
   H2O + 1,2-dioctadecanoyl-sn-glycerol 3-phosphate => 1-octadecanoyl-sn-glycerol 3-phosphate + H+ + Octadecanoate (n-C18:0)  (periplasm)
   Genes: pldA [b3821]

208. Lysophospholipase L1 (2-acylglycerophosphotidate, n-C18:0) (periplasm), EC 3.1.1.5
   1-octadecanoyl-sn-glycerol 3-phosphate + H2O => Glycerol 3-phosphate + H+ + Octadecanoate (n-C18:0)  (periplasm)
   Genes: tesA [b0494]

209. Phospholipase A1 (phosphatidylglycerol, n-C18:0) (periplasm)
   H2O + Phosphatidylglycerol (dioctadecanoyl, n-C18:0) => 2-Acyl-sn-glycero-3-phosphoglycerol (n-C18:0) + H+ + Octadecanoate (n-C18:0)  (periplasm)
   Genes: pldA [b3821]

210. Phospholipase A2 (phosphatidylglycerol, n-C18:0) (periplasm)
   H2O + Phosphatidylglycerol (dioctadecanoyl, n-C18:0) => 1-Acyl-sn-glycero-3-phosphoglycerol (n-C18:0) + H+ + Octadecanoate (n-C18:0)  (periplasm)
   Genes: pldA [b3821]

211. Lysophospholipase L1 (2-acylglycerophosphoglycerol, n-C18:0) (periplasm)
   1-Acyl-sn-glycero-3-phosphoglycerol (n-C18:0) + H2O => Glycerophosphoglycerol + H+ + Octadecanoate (n-C18:0)  (periplasm)
   Genes: tesA [b0494]

212. Cardiolipin synthase (periplasmic, n-C18:1)
   2 Phosphatidylglycerol (dioctadec-11-enoyl, n-C18:1) <=> Cardiolipin (tetraoctadec-11-enoyl, n-C18:1) + Glycerol  (periplasm)
   Genes: clsA [b1249] or clsB [b0789]

213. Cardiolipin hydrolase (periplasm, n-C18:1)
   Cardiolipin (tetraoctadec-11-enoyl, n-C18:1) + H2O => H+ + 1,2-dioctadec-11-enoyl-sn-glycerol 3-phosphate + Phosphatidylglycerol (dioctadec-11-enoyl, n-C18:1)  (periplasm)

214. Phosphatidate phosphatase (periplasmic, n-C18:1)
   H2O + 1,2-dioctadec-11-enoyl-sn-glycerol 3-phosphate => 1,2-Diacyl-sn-glycerol (dioctadec-11-enoyl, n-C18:1) + Phosphate  (periplasm)
   Genes: pgpB [b1278]

215. Phospholipase A1 (phosphatidate, n-C18:1) (periplasm)
   H2O + 1,2-dioctadec-11-enoyl-sn-glycerol 3-phosphate => 2-octadec-11-enoyl-sn-glycerol 3-phosphate + Octadecenoate (n-C18:1)  (periplasm)
   Genes: pldA [b3821]

216. Phospholipase A2 (phosphatidate, n-C18:1) (periplasm)
   H2O + 1,2-dioctadec-11-enoyl-sn-glycerol 3-phosphate => 1-octadec-11-enoyl-sn-glycerol 3-phosphate + H+ + Octadecenoate (n-C18:1)  (periplasm)
   Genes: pldA [b3821]

217. Lysophospholipase L1 (2-acylglycerophosphotidate, n-C18:1) (periplasm)
   1-octadec-11-enoyl-sn-glycerol 3-phosphate + H2O => Glycerol 3-phosphate + H+ + Octadecenoate (n-C18:1)  (periplasm)
   Genes: tesA [b0494]

218. Phospholipase A1 (phosphatidylglycerol, n-C18:1) (periplasm)
   H2O + Phosphatidylglycerol (dioctadec-11-enoyl, n-C18:1) => 2-Acyl-sn-glycero-3-phosphoglycerol (n-C18:1) + H+ + Octadecenoate (n-C18:1)  (periplasm)
   Genes: pldA [b3821]

219. Phospholipase A2 (phosphatidylglycerol, n-C18:1) (periplasm)
   H2O + Phosphatidylglycerol (dioctadec-11-enoyl, n-C18:1) => 1-Acyl-sn-glycero-3-phosphoglycerol (n-C18:1) + H+ + Octadecenoate (n-C18:1)  (periplasm)
   Genes: pldA [b3821]

220. Lysophospholipase L1 (2-acylglycerophosphoglycerol, n-C18:1) (periplasm)
   1-Acyl-sn-glycero-3-phosphoglycerol (n-C18:1) + H2O => Glycerophosphoglycerol + H+ + Octadecenoate (n-C18:1)  (periplasm)
   Genes: tesA [b0494]

221. Phosphatidylglycerol phosphate phosphatase (periplasm, n-C14:0)
   H2O + Phosphatidylglycerophosphate (ditetradecanoyl, n-C14:0) => Phosphatidylglycerol (ditetradecanoyl, n-C14:0) + Phosphate  (periplasm)
   Genes: pgpA [b0418] or pgpB [b1278]

222. Phosphatidylglycerol phosphate phosphatase (periplasm, n-C14:1)
   H2O + Phosphatidylglycerophosphate (ditetradec-7-enoyl, n-C14:1) => Phosphatidylglycerol (ditetradec-7-enoyl, n-C14:1) + Phosphate  (periplasm)
   Genes: pgpA [b0418] or pgpB [b1278]

223. Phosphatidylglycerol phosphate phosphatase (periplasm, n-C16:0), EC 3.1.3.27
   H2O + Phosphatidylglycerophosphate (dihexadecanoyl, n-C16:0) => Phosphatidylglycerol (dihexadecanoyl, n-C16:0) + Phosphate  (periplasm)
   Genes: pgpA [b0418] or pgpB [b1278]

224. Phosphatidylglycerol phosphate phosphatase (periplasm, n-C16:1), EC 3.1.3.27
   H2O + Phosphatidylglycerophosphate (dihexadec-9-enoyl, n-C16:1) => Phosphatidylglycerol (dihexadec-9-enoyl, n-C16:1) + Phosphate  (periplasm)
   Genes: pgpA [b0418] or pgpB [b1278]

225. Phosphatidylglycerol phosphate phosphatase (periplasm, n-C18:0), EC 3.1.3.27
   H2O + Phosphatidylglycerophosphate (dioctadecanoyl, n-C18:0) => Phosphatidylglycerol (dioctadecanoyl, n-C18:0) + Phosphate  (periplasm)
   Genes: pgpA [b0418] or pgpB [b1278]

226. Phosphatidylglycerol phosphate phosphatase (periplasm, n-C18:1), EC 3.1.3.27
   H2O + Phosphatidylglycerophosphate (dioctadec-11-enoyl, n-C18:1) => Phosphatidylglycerol (dioctadec-11-enoyl, n-C18:1) + Phosphate  (periplasm)
   Genes: pgpA [b0418] or pgpB [b1278]

227. Phospholipase A1 (phosphatidylethanolamine, n-C12:0) (periplasm)
   H2O + Phosphatidylethanolamine (didodecanoyl, n-C12:0) => 2-Acyl-sn-glycero-3-phosphoethanolamine (n-C12:0) + Dodecanoate (n-C12:0) + H+  (periplasm)
   Genes: pldA [b3821]

228. Phospholipase A1 (phosphatidylethanolamine, n-C14:0) (periplasm)
   H2O + Phosphatidylethanolamine (ditetradecanoyl, n-C14:0) => 2-Acyl-sn-glycero-3-phosphoethanolamine (n-C14:0) + H+ + Tetradecanoate (n-C14:0)  (periplasm)
   Genes: pldA [b3821]

229. Phospholipase A1 (phosphatidylethanolamine, n-C14:1) (periplasm)
   H2O + Phosphatidylethanolamine (ditetradec-7-enoyl, n-C14:1) => 2-Acyl-sn-glycero-3-phosphoethanolamine (n-C14:1) + H+ + Tetradecenoate (n-C14:1)  (periplasm)
   Genes: pldA [b3821]

230. Phospholipase A1 (phosphatidylethanolamine, n-C16:0) (periplasm), EC 3.1.1.32
   H2O + Phosphatidylethanolamine (dihexadecanoyl, n-C16:0) => 2-Acyl-sn-glycero-3-phosphoethanolamine (n-C16:0) + H+ + Hexadecanoate (n-C16:0)  (periplasm)
   Genes: pldA [b3821]

231. Phospholipase A1 (phosphatidylethanolamine, n-C16:1) (periplasm)
   H2O + Phosphatidylethanolamine (dihexadec-9enoyl, n-C16:1) => 2-Acyl-sn-glycero-3-phosphoethanolamine (n-C16:1) + H+ + Hexadecenoate (n-C16:1)  (periplasm)
   Genes: pldA [b3821]

232. Phospholipase A1 (phosphatidylethanolamine, n-C18:0) (periplasm), EC 3.1.1.32
   H2O + Phosphatidylethanolamine (dioctadecanoyl, n-C18:0) => 2-Acyl-sn-glycero-3-phosphoethanolamine (n-C18:0) + H+ + Octadecanoate (n-C18:0)  (periplasm)
   Genes: pldA [b3821]

233. Phospholipase A1 (phosphatidylethanolamine, n-C18:1) (periplasm)
   H2O + Phosphatidylethanolamine (dioctadec-11-enoyl, n-C18:1) => 2-Acyl-sn-glycero-3-phosphoethanolamine (n-C18:1) + H+ + Octadecenoate (n-C18:1)  (periplasm)
   Genes: pldA [b3821]

234. Phospholipase A2 (phosphatidylethanolamine, n-C12:0) (periplasm)
   H2O + Phosphatidylethanolamine (didodecanoyl, n-C12:0) => 1-Acyl-sn-glycero-3-phosphoethanolamine (n-C12:0) + Dodecanoate (n-C12:0) + H+  (periplasm)
   Genes: pldA [b3821]

235. Lysophospholipase L1 (2-acylglycerophosphoethanolamine, n-C12:0) (periplasm)
   1-Acyl-sn-glycero-3-phosphoethanolamine (n-C12:0) + H2O => Dodecanoate (n-C12:0) + Sn-Glycero-3-phosphoethanolamine + H+  (periplasm)
   Genes: tesA [b0494]

236. Glycerophosphodiester phosphodiesterase (Glycerophosphoethanolamine), EC 3.1.4.2, 3.1.4.46
   Sn-Glycero-3-phosphoethanolamine + H2O => Ethanolamine + Glycerol 3-phosphate + H+  (periplasm)
   Genes: glpQ [b2239]

237. Phospholipase A2 (phosphatidylethanolamine, n-C14:0) (periplasm)
   H2O + Phosphatidylethanolamine (ditetradecanoyl, n-C14:0) => 1-Acyl-sn-glycero-3-phosphoethanolamine (n-C14:0) + H+ + Tetradecanoate (n-C14:0)  (periplasm)
   Genes: pldA [b3821]

238. Lysophospholipase L1 (2-acylglycerophosphoethanolamine, n-C14:0) (periplasm)
   1-Acyl-sn-glycero-3-phosphoethanolamine (n-C14:0) + H2O => Sn-Glycero-3-phosphoethanolamine + H+ + Tetradecanoate (n-C14:0)  (periplasm)
   Genes: tesA [b0494]

239. Phospholipase A2 (phosphatidylethanolamine, n-C14:1) (periplasm)
   H2O + Phosphatidylethanolamine (ditetradec-7-enoyl, n-C14:1) => 1-Acyl-sn-glycero-3-phosphoethanolamine (n-C14:1) + H+ + Tetradecenoate (n-C14:1)  (periplasm)
   Genes: pldA [b3821]

240. Lysophospholipase L1 (2-acylglycerophosphoethanolamine, n-C14:1) (periplasm)
   1-Acyl-sn-glycero-3-phosphoethanolamine (n-C14:1) + H2O => Sn-Glycero-3-phosphoethanolamine + H+ + Tetradecenoate (n-C14:1)  (periplasm)
   Genes: tesA [b0494]

241. Phospholipase A2 (phosphatidylethanolamine, n-C16:0) (periplasm)
   H2O + Phosphatidylethanolamine (dihexadecanoyl, n-C16:0) => 1-Acyl-sn-glycero-3-phosphoethanolamine (n-C16:0) + H+ + Hexadecanoate (n-C16:0)  (periplasm)
   Genes: pldA [b3821]

242. Lysophospholipase L1 (2-acylglycerophosphoethanolamine, n-C16:0) (periplasm)
   1-Acyl-sn-glycero-3-phosphoethanolamine (n-C16:0) + H2O => Sn-Glycero-3-phosphoethanolamine + H+ + Hexadecanoate (n-C16:0)  (periplasm)
   Genes: tesA [b0494]

243. Phospholipase A2 (phosphatidylethanolamine, n-C16:1) (periplasm)
   H2O + Phosphatidylethanolamine (dihexadec-9enoyl, n-C16:1) => 1-Acyl-sn-glycero-3-phosphoethanolamine (n-C16:1) + H+ + Hexadecenoate (n-C16:1)  (periplasm)
   Genes: pldA [b3821]

244. Lysophospholipase L1 (2-acylglycerophosphoethanolamine, n-C16:1) (periplasm)
   1-Acyl-sn-glycero-3-phosphoethanolamine (n-C16:1) + H2O => Sn-Glycero-3-phosphoethanolamine + H+ + Hexadecenoate (n-C16:1)  (periplasm)
   Genes: tesA [b0494]

245. Phospholipase A2 (phosphatidylethanolamine, n-C18:0) (periplasm)
   H2O + Phosphatidylethanolamine (dioctadecanoyl, n-C18:0) => 1-Acyl-sn-glycero-3-phosphoethanolamine (n-C18:0) + H+ + Octadecanoate (n-C18:0)  (periplasm)
   Genes: pldA [b3821]

246. Lysophospholipase L1 (2-acylglycerophosphoethanolamine, n-C18:0) (periplasm)
   1-Acyl-sn-glycero-3-phosphoethanolamine (n-C18:0) + H2O => Sn-Glycero-3-phosphoethanolamine + H+ + Octadecanoate (n-C18:0)  (periplasm)
   Genes: tesA [b0494]

247. Phospholipase A2 (phosphatidylethanolamine, n-C18:1) (periplasm)
   H2O + Phosphatidylethanolamine (dioctadec-11-enoyl, n-C18:1) => 1-Acyl-sn-glycero-3-phosphoethanolamine (n-C18:1) + H+ + Octadecenoate (n-C18:1)  (periplasm)
   Genes: pldA [b3821]

248. Lysophospholipase L1 (2-acylglycerophosphoethanolamine, n-C18:1) (periplasm)
   1-Acyl-sn-glycero-3-phosphoethanolamine (n-C18:1) + H2O => Sn-Glycero-3-phosphoethanolamine + H+ + Octadecenoate (n-C18:1)  (periplasm)
   Genes: tesA [b0494]